Folate metabolism in Homo sapiens
Subsystem of model_modified (SysBioChalmers/EnzymeConstrained_humanModels), a genome-scale metabolic model of Homo sapiens. It holds 65 reactions and 32 genes.

1. HMR_3925, EC 1.5.1.34
   dihydrobiopterin + H+ + NADH ⇌ NAD+ + tetrahydrobiopterin  (cytosol)
   Genes: QDPR
   Evidence: PMID 7317032

2. HMR_4654, EC 1.5.1.3
   folate + NADH ⇌ dihydrofolate + NAD+  (cytosol)
   Genes: DHFR2 or DHFR
   Evidence: PMID 15153070, 1631094, 6882460

3. HMR_4332, EC 1.5.1.3
   dihydrofolate + H+ + NADH ⇌ NAD+ + THF  (cytosol)
   Genes: DHFR2 or DHFR
   Evidence: PMID 15153070, 1631094, 6882460

4. HMR_3972
   formaldehyde + THF → 5,10-methylene-THF + H2O  (cytosol)

5. HMR_4442, EC 1.5.1.5
   5,10-methenyl-THF + NADPH ⇌ 5,10-methylene-THF + NADP+  (cytosol)
   Genes: MTHFD1
   Evidence: PMID 12937168, 14597174, 15033905, 16171773, 23838, 3053686, 8218174

6. HMR_4446, EC 1.5.1.20
   5,10-methylene-THF + 2 H+ + NADPH → 5-methyl-THF + NADP+  (cytosol)
   Genes: MTHFR
   Evidence: PMID 7920641

7. HMR_4448, EC 1.5.1.20
   5,10-methylene-THF + 2 H+ + NADH → 5-methyl-THF + NAD+  (cytosol)
   Genes: MTHFR
   Evidence: PMID 1119805, 2383427

8. HMR_8144, EC 1.5.1.5
   5,10-methenyl-THF + NADH ⇌ 5,10-methylene-THF + NAD+  (cytosol)
   Genes: MTHFD1

9. HMR_4333, EC 1.5.1.3
   dihydrofolate + H+ + NADPH ⇌ NADP+ + THF  (cytosol)
   Genes: DHFR2 or DHFR
   Evidence: PMID 15153070, 16171773, 1631094, 6882460, 962851

10. HMR_4338, EC 3.5.4.9, 6.3.4.3
   ATP + formate + THF → 10-formyl-THF + ADP + Pi  (cytosol)
   Genes: MTHFD1
   Evidence: PMID 12024029, 16171773, 3053686

11. HMR_4336, EC 1.5.1.6
   10-formyl-THF + H2O + NADP+ → CO2 + H+ + NADPH + THF  (cytosol)
   Genes: ALDH1L2 or ALDH1L1
   Evidence: PMID 10204077, 12065246, 2733692, 3196754

12. HMR_8108, EC 6.3.2.17
   4 ATP + 4 glutamate + THF → 4 ADP + 4 H+ + pentaglutamyl-folate(THF) + 4 Pi  (cytosol)
   Genes: FPGS

13. HMR_8109, EC 6.3.2.17
   ATP + glutamate + pentaglutamyl-folate(THF) → ADP + H+ + hexaglutamyl-folate(THF) + Pi  (cytosol)
   Genes: FPGS

14. HMR_8110, EC 6.3.2.17
   ATP + glutamate + hexaglutamyl-folate(THF) → ADP + H+ + heptaglutamyl-folate(THF) + Pi  (cytosol)
   Genes: FPGS

15. HMR_4503, EC 3.5.4.9
   10-formyl-THF + H+ ⇌ 5,10-methenyl-THF + H2O  (cytosol)
   Genes: MTHFD1
   Evidence: PMID 12937168, 16171773, 3053686

16. HMR_3929, EC 4.3.1.4
   5,10-methenyl-THF + NH3 ⇌ 5-formiminotetrahydrofolate + H+  (cytosol)
   Genes: FTCD or ENSG00000281775
   Evidence: PMID 10673422, 10773664, 14697341, 15272307, 7050870

17. HMR_7908, EC 6.3.2.17
   10-formyl-THF + 4 ATP + 4 glutamate → 10-formyl-THF-glu(5) + 4 ADP + 4 H+ + 4 Pi  (cytosol)
   Genes: FPGS

18. HMR_7910, EC 6.3.2.17
   10-formyl-THF-glu(5) + ATP + glutamate → 10-formyl-THF-glu(6) + ADP + H+ + Pi  (cytosol)
   Genes: FPGS

19. HMR_7912, EC 6.3.2.17
   10-formyl-THF-glu(6) + ATP + glutamate → 10-formyl-THF-glu(7) + ADP + H+ + Pi  (cytosol)
   Genes: FPGS

20. HMR_4655, EC 1.5.1.3
   folate + NADPH ⇌ dihydrofolate + NADP+  (cytosol)
   Genes: DHFR2 or DHFR
   Evidence: PMID 15153070, 16171773, 1631094, 4396284, 6882460, 962851

21. HMR_8105, EC 6.3.2.17
   4 ATP + dihydrofolate + 4 glutamate → 4 ADP + 4 H+ + pentaglutamyl-folate(DHF) + 4 Pi  (cytosol)
   Genes: FPGS

22. HMR_8106, EC 6.3.2.17
   ATP + glutamate + pentaglutamyl-folate(DHF) → ADP + H+ + hexaglutamyl-folate(DHF) + Pi  (cytosol)
   Genes: FPGS

23. HMR_8107, EC 6.3.2.17
   ATP + glutamate + hexaglutamyl-folate(DHF) → ADP + H+ + heptaglutamyl-folate(DHF) + Pi  (cytosol)
   Genes: FPGS

24. HMR_4656, EC 1.5.1.3
   folate + NADPH → dihydrofolate + NADP+  (mitochondria)
   Genes: DHFR2 or DHFR
   Evidence: PMID 15153070, 16171773, 1631094, 4396284, 6882460, 962851

25. HMR_4335, EC 1.5.1.3
   dihydrofolate + H+ + NADPH ⇌ NADP+ + THF  (mitochondria)
   Genes: DHFR2 or DHFR
   Evidence: PMID 15153070, 16171773, 1631094, 6882460, 962851

26. HMR_3923, EC 1.8.1.4, 2.1.2.10
   glycine + NAD+ + THF → 5,10-methylene-THF + CO2 + H+ + NADH + NH3  (mitochondria)
   Genes: DLD and GCSH and AMT and GLDC
   Evidence: PMID 7916605

27. HMR_4440, EC 1.5.1.15
   5,10-methenyl-THF + NADH ⇌ 5,10-methylene-THF + NAD+  (mitochondria)
   Genes: MTHFD2 or PRPF31 or MTHFD2L or ENSG00000274144 or ENSG00000274651 or ENSG00000274894 or ENSG00000275117 or ENSG00000275885 or ENSG00000276421 or ENSG00000277154 or ENSG00000277707 or ENSG00000277953
   Evidence: PMID 12024029, 1392622, 16171773, 3258307, 8218174

28. HMR_4444, EC 1.5.1.5
   5,10-methenyl-THF + NADPH ⇌ 5,10-methylene-THF + NADP+  (mitochondria)
   Genes: MTHFD2 or MTHFD1 or MTHFD1L
   Evidence: PMID 12937168, 14597174, 15033905, 16171773, 23838, 3053686, 8218174

29. HMR_4340, EC 3.5.4.9, 6.3.4.3
   ATP + formate + THF → 10-formyl-THF + ADP + Pi  (mitochondria)
   Genes: MTHFD2 or MTHFD1L or MTHFD2L
   Evidence: PMID 12024029, 16171773, 3053686

30. HMR_4505, EC 3.5.4.9
   10-formyl-THF + H+ ⇌ 5,10-methenyl-THF + H2O  (mitochondria)
   Genes: MTHFD2 or MTHFD1L or MTHFD2L
   Evidence: PMID 12937168, 16171773, 3053686

31. HMR_4665, EC 2.1.2.10
   5,10-methenyl-THF + H2O → 5-formyl-THF + H+  (mitochondria)
   Genes: DLD and GCSH and AMT and GLDC
   Evidence: PMID 7916605

32. HMR_4666, EC 6.3.3.2
   5-formyl-THF + ATP → 5,10-methenyl-THF + ADP + Pi  (mitochondria)
   Genes: MTHFS
   Evidence: PMID 12207015, 12764149, 8522195

33. HMR_7909, EC 6.3.2.17
   10-formyl-THF + 4 ATP + 4 glutamate → 10-formyl-THF-glu(5) + 4 ADP + 4 H+ + 4 Pi  (mitochondria)
   Genes: FPGS

34. HMR_7911, EC 6.3.2.17
   10-formyl-THF-glu(5) + ATP + glutamate → 10-formyl-THF-glu(6) + ADP + H+ + Pi  (mitochondria)
   Genes: FPGS

35. HMR_7913, EC 6.3.2.17
   10-formyl-THF-glu(6) + ATP + glutamate → 10-formyl-THF-glu(7) + ADP + H+ + Pi  (mitochondria)
   Genes: FPGS

36. HMR_8115, EC 6.3.2.17
   4 ATP + 4 glutamate + THF → 4 ADP + 4 H+ + pentaglutamyl-folate(THF) + 4 Pi  (mitochondria)
   Genes: FPGS

37. HMR_8116, EC 6.3.2.17
   ATP + glutamate + pentaglutamyl-folate(THF) → ADP + H+ + hexaglutamyl-folate(THF) + Pi  (mitochondria)
   Genes: FPGS

38. HMR_8117, EC 6.3.2.17
   ATP + glutamate + hexaglutamyl-folate(THF) → ADP + H+ + heptaglutamyl-folate(THF) + Pi  (mitochondria)
   Genes: FPGS

39. HMR_8112, EC 6.3.2.17
   4 ATP + dihydrofolate + 4 glutamate → 4 ADP + 4 H+ + pentaglutamyl-folate(DHF) + 4 Pi  (mitochondria)
   Genes: FPGS

40. HMR_8113, EC 6.3.2.17
   ATP + glutamate + pentaglutamyl-folate(DHF) → ADP + H+ + hexaglutamyl-folate(DHF) + Pi  (mitochondria)
   Genes: FPGS

41. HMR_8114, EC 6.3.2.17
   ATP + glutamate + hexaglutamyl-folate(DHF) → ADP + H+ + heptaglutamyl-folate(DHF) + Pi  (mitochondria)
   Genes: FPGS

42. 5-Formyltetrahydrofolate:L-Glutamate N-Formiminotransferase, EC 2.1.2.5
   5-formyl-THF + glutamate → N-formimino-L-glutamate + THF  (cytosol)
   Genes: FTCD or ENSG00000281775

43. HMR_7145, EC 4.1.99.18
   GTP + H2O → cPMP + PPi  (cytosol)
   Genes: MOCS1

44. HMR_7146
   cPMP + 2 PAPS → molybdopterin + 2 PAP  (cytosol)
   Genes: MOCS2

45. HMR_7147, EC 2.7.7.75
   ATP + H+ + molybdopterin → adenylated molybdopterin + PPi  (cytosol)
   Genes: GPHN

46. HMR_7922, EC 3.4.19.9
   10-formyl-THF-glu(7) + H2O → 10-formyl-THF-glu(6) + glutamate  (extracellular)
   Genes: GGH

47. HMR_7921, EC 3.4.19.9
   10-formyl-THF-glu(6) + H2O → 10-formyl-THF-glu(5) + glutamate  (extracellular)
   Genes: GGH

48. HMR_7920, EC 3.4.19.9
   10-formyl-THF-glu(5) + 4 H2O → 10-formyl-THF + 4 glutamate  (extracellular)
   Genes: GGH

49. HMR_7925, EC 3.4.19.9
   10-formyl-THF-glu(7) + H2O → 10-formyl-THF-glu(6) + glutamate  (lysosome)
   Genes: GGH

50. HMR_7919, EC 3.4.19.9
   10-formyl-THF-glu(6) + H2O → 10-formyl-THF-glu(5) + glutamate  (lysosome)
   Genes: GGH

51. HMR_7916, EC 3.4.19.9
   10-formyl-THF-glu(5) + 4 H2O → 10-formyl-THF + 4 glutamate  (lysosome)
   Genes: GGH

52. HMR_8139, EC 3.4.19.9
   H2O + heptaglutamyl-folate(DHF) → glutamate + hexaglutamyl-folate(DHF)  (extracellular)
   Genes: GGH

53. HMR_8135, EC 3.4.19.9
   H2O + hexaglutamyl-folate(DHF) → glutamate + pentaglutamyl-folate(DHF)  (extracellular)
   Genes: GGH

54. HMR_8129, EC 3.4.19.9
   4 H2O + pentaglutamyl-folate(DHF) → dihydrofolate + 4 glutamate  (extracellular)
   Genes: GGH

55. HMR_8140, EC 3.4.19.9
   H2O + heptaglutamyl-folate(DHF) → glutamate + hexaglutamyl-folate(DHF)  (lysosome)
   Genes: GGH

56. HMR_8136, EC 3.4.19.9
   H2O + hexaglutamyl-folate(DHF) → glutamate + pentaglutamyl-folate(DHF)  (lysosome)
   Genes: GGH

57. HMR_8130, EC 3.4.19.9
   4 H2O + pentaglutamyl-folate(DHF) → dihydrofolate + 4 glutamate  (lysosome)
   Genes: GGH

58. HMR_8141, EC 3.4.19.9
   H2O + heptaglutamyl-folate(THF) → glutamate + hexaglutamyl-folate(THF)  (extracellular)
   Genes: GGH

59. HMR_8137, EC 3.4.19.9
   H2O + hexaglutamyl-folate(THF) → glutamate + pentaglutamyl-folate(THF)  (extracellular)
   Genes: GGH

60. HMR_8132, EC 3.4.19.9
   4 H2O + pentaglutamyl-folate(THF) → 4 glutamate + THF  (extracellular)
   Genes: GGH

61. HMR_8142, EC 3.4.19.9
   H2O + heptaglutamyl-folate(THF) → glutamate + hexaglutamyl-folate(THF)  (lysosome)
   Genes: GGH

62. HMR_8138, EC 3.4.19.9
   H2O + hexaglutamyl-folate(THF) → glutamate + pentaglutamyl-folate(THF)  (lysosome)
   Genes: GGH

63. HMR_8133, EC 3.4.19.9
   4 H2O + pentaglutamyl-folate(THF) → 4 glutamate + THF  (lysosome)
   Genes: GGH

64. HMR_8143, EC 6.3.3.2
   5-formyl-THF + ATP → 5,10-methenyl-THF + ADP + Pi  (cytosol)
   Genes: MTHFS

65. HMR_8758, EC 1.5.1.6
   formate + NAD+ → CO2 + NADH  (cytosol)
   Genes: ALDH1L2 or ALDH1L1

Genes: DLD, GCSH, AMT, GLDC, QDPR, FTCD, ENSG00000281775, DHFR2, DHFR, ALDH1L2, ALDH1L1, MTHFD1, MTHFD2, MTHFD1L, MTHFD2L, PRPF31, ENSG00000274144, ENSG00000274651, ENSG00000274894, ENSG00000275117, ENSG00000275885, ENSG00000276421, ENSG00000277154, ENSG00000277707, ENSG00000277953, MTHFR, MTHFS, MOCS1, MOCS2, GPHN, FPGS, GGH